A KEGG organism pathway
Organism: Pseudoxanthomonas daejeonensis (Prokaryotes > Bacteria > other Gammaproteobacteria > Pseudoxanthomonas)
Projected from a reference pathway through KEGG orthologs, so not all of it need apply to this organism.
Only part of this genome's gene assignments is listed here.

## Reaction sequence 1
(1) ADP => dADP. dADP + Thioredoxin disulfide + H2O <=> Thioredoxin + ADP (R02017, EC 1.17.4.1). Catalysed by ribonucleoside-diphosphate reductase alpha chain: MNQ95_06290, MNQ95_08780; ribonucleoside-diphosphate reductase beta chain: MNQ95_06280.
(2) dADP <=> dATP. ATP + dADP <=> ADP + dATP (R01137, EC 2.7.4.6). Catalysed by nucleoside-diphosphate kinase: ndk (MNQ95_15050).
(3) New starting compound: GDP => dGDP. dGDP + Thioredoxin disulfide + H2O <=> GDP + Thioredoxin (R02019, EC 1.17.4.1). Catalysed by ribonucleoside-diphosphate reductase alpha chain: MNQ95_06290, MNQ95_08780; ribonucleoside-diphosphate reductase beta chain: MNQ95_06280.
(4) dGDP <=> dGTP. ATP + dGDP <=> ADP + dGTP (R01857, EC 2.7.4.6). Catalysed by nucleoside-diphosphate kinase: ndk.
(5) New starting compound: CDP => dCDP. dCDP + Thioredoxin disulfide + H2O <=> Thioredoxin + CDP (R02024, EC 1.17.4.1). Catalysed by ribonucleoside-diphosphate reductase alpha chain: MNQ95_06290, MNQ95_08780; ribonucleoside-diphosphate reductase beta chain: MNQ95_06280.
(6) dCDP <=> dCTP. ATP + dCDP <=> ADP + dCTP (R02326, EC 2.7.4.6). Catalysed by nucleoside-diphosphate kinase: ndk.
(7) New starting compound: UDP <=> dUDP. dUDP + Thioredoxin disulfide + H2O <=> Thioredoxin + UDP (R02018, EC 1.17.4.1). Catalysed by ribonucleoside-diphosphate reductase alpha chain: MNQ95_06290, MNQ95_08780; ribonucleoside-diphosphate reductase beta chain: MNQ95_06280.
(8) dUDP <=> dUTP. ATP + dUDP <=> ADP + dUTP (R02331, EC 2.7.4.6). Catalysed by nucleoside-diphosphate kinase: ndk.

## Reaction sequence 2
(1) UDP <=> dUDP. Reaction R02018 (MNQ95_06290, MNQ95_08780, MNQ95_06280), as in step 7 of reaction sequence 1.
(2) dUDP <=> dUTP. Reaction R02331 (ndk), as in step 8 of reaction sequence 1.
(3) dUTP => dUMP. dUTP + H2O <=> dUMP + Diphosphate (R02100, EC 3.6.1.23). Catalysed by dUTP diphosphatase: dut (MNQ95_05600).
(4) dUMP => dTMP. dUMP + 5,10-Methylenetetrahydrofolate <=> Dihydrofolate + dTMP (R02101, EC 2.1.1.45). Catalysed by thymidylate synthase: MNQ95_03210.
(5) dTMP => dTDP. ATP + dTMP <=> ADP + dTDP (R02094, EC 2.7.4.9). Catalysed by dTMP kinase: tmk (MNQ95_00920).
(6) dTDP <=> dTTP. ATP + dTDP <=> ADP + dTTP (R02093, EC 2.7.4.6). Catalysed by nucleoside-diphosphate kinase: ndk.

## Reaction sequence 3
(1) IMP => Xanthosine 5'-phosphate. IMP + NAD+ + H2O <=> Xanthosine 5'-phosphate + NADH + H+ (R01130, EC 1.1.1.205). Catalysed by IMP dehydrogenase: guaB (MNQ95_14980).
(2) Xanthosine 5'-phosphate => GMP. ATP + Xanthosine 5'-phosphate + Ammonia <=> AMP + Diphosphate + GMP (R01230, EC 6.3.5.2). Catalysed by GMP synthase (glutamine-hydrolysing): MNQ95_07150, guaA (MNQ95_14975). Alternatively: ATP + Xanthosine 5'-phosphate + L-Glutamine + H2O <=> AMP + Diphosphate + GMP + L-Glutamate (R01231, EC 6.3.5.2). Catalysed by GMP synthase (glutamine-hydrolysing): MNQ95_07150, guaA.
(3) GMP <=> GDP. ATP + GMP <=> ADP + GDP (R00332, EC 2.7.4.8). Catalysed by guanylate kinase: gmk (MNQ95_03280).
(4) GDP <=> GTP. ATP + GDP <=> ADP + GTP (R00330, EC 2.7.4.6). Catalysed by nucleoside-diphosphate kinase: ndk.

## Reaction sequence 4
(1) UMP <=> UDP. ATP + UMP <=> ADP + UDP (R00158, EC 2.7.4.22). Catalysed by uridylate kinase: pyrH (MNQ95_11340).
(2) UDP <=> UTP. ATP + UDP <=> ADP + UTP (R00156, EC 2.7.4.6). Catalysed by nucleoside-diphosphate kinase: ndk.
(3) UTP => CTP. ATP + UTP + Ammonia <=> ADP + Orthophosphate + CTP (R00571, EC 6.3.4.2). Catalysed by CTP synthase: MNQ95_11280. Alternatively: ATP + UTP + L-Glutamine + H2O <=> ADP + Orthophosphate + CTP + L-Glutamate (R00573, EC 6.3.4.2). Catalysed by CTP synthase: MNQ95_11280.
(4) CTP <=> CDP. ATP + CDP <=> ADP + CTP (R00570, EC 2.7.4.6). Catalysed by nucleoside-diphosphate kinase: ndk.

## Reaction sequence 5
(1) IMP => N6-(1,2-Dicarboxyethyl)-AMP. GTP + IMP + L-Aspartate <=> GDP + Orthophosphate + N6-(1,2-Dicarboxyethyl)-AMP (R01135, EC 6.3.4.4). Catalysed by adenylosuccinate synthase: MNQ95_01960.
(2) N6-(1,2-Dicarboxyethyl)-AMP => AMP. N6-(1,2-Dicarboxyethyl)-AMP <=> Fumarate + AMP (R01083, EC 4.3.2.2). Catalysed by adenylosuccinate lyase: purB (MNQ95_13070).
(3) AMP <=> ADP. ATP + AMP <=> 2 ADP (R00127, EC 2.7.4.3). Catalysed by adenylate kinase: MNQ95_03790.
(4) ADP <=> ATP. ATP + NDP <=> ADP + Nucleoside triphosphate (R00331, EC 2.7.4.6). Catalysed by nucleoside-diphosphate kinase: ndk.

## Reaction sequence 6 (genes listed for only part of it)
(1) AMP => IMP. Reaction R00181.
(2) IMP => Inosine. IMP + H2O <=> Inosine + Orthophosphate (R01126, EC 3.1.3.5). Catalysed by 5'-nucleotidase: MNQ95_14830; 5'/3'-nucleotidase: surE (MNQ95_10840).
(3) From the substrate of step 1: AMP => Adenosine. AMP + H2O <=> Adenosine + Orthophosphate (R00183, EC 3.1.3.5). Catalysed by 5'-nucleotidase: MNQ95_14830; 5'/3'-nucleotidase: surE.
(4) Adenosine => Inosine. Adenosine + H2O <=> Inosine + Ammonia (R01560, EC 3.5.4.4). Catalysed by purine-nucleoside/S-methyl-5'-thioadenosine phosphorylase / adenosine deaminase: pgeF (MNQ95_03140).
(5) Inosine <=> Hypoxanthine. Inosine + Orthophosphate <=> Hypoxanthine + alpha-D-Ribose 1-phosphate (R01863, EC 2.4.2.1). Catalysed by purine-nucleoside/S-methyl-5'-thioadenosine phosphorylase / adenosine deaminase: pgeF.
(6) Hypoxanthine => Xanthine. Reaction R01768 or R01769.
(7) Xanthine => Urate. Reaction R02103 or R02107.

## Reaction sequence 7 (genes listed for only part of it)
(1) GMP => Guanosine. GMP + H2O <=> Guanosine + Orthophosphate (R01227, EC 3.1.3.5). Catalysed by 5'-nucleotidase: MNQ95_14830; 5'/3'-nucleotidase: surE.
(2) Guanosine <=> Guanine. Guanosine + Orthophosphate <=> Guanine + alpha-D-Ribose 1-phosphate (R02147, EC 2.4.2.1). Catalysed by purine-nucleoside/S-methyl-5'-thioadenosine phosphorylase / adenosine deaminase: pgeF.
(3) Guanine => Xanthine. Reaction R01676.
(4) Xanthine => Urate. Reaction R02103 or R02107.

## Further reactions
  AMP => Adenine. AMP + H2O <=> Adenine + D-Ribose 5-phosphate (R00182, EC 3.2.2.4). Catalysed by pyrimidine/purine-5'-nucleotide nucleosidase: ppnN (MNQ95_11140).
  Adenine <=> AMP. AMP + Diphosphate <=> Adenine + 5-Phospho-alpha-D-ribose 1-diphosphate (R00190, EC 2.4.2.7). Catalysed by adenine phosphoribosyltransferase: MNQ95_14910.
  Hypoxanthine => IMP. IMP + Diphosphate <=> Hypoxanthine + 5-Phospho-alpha-D-ribose 1-diphosphate (R01132, EC 2.4.2.8). Catalysed by hypoxanthine phosphoribosyltransferase: MNQ95_15400.
  dGMP => Deoxyguanosine. dGMP + H2O <=> Deoxyguanosine + Orthophosphate (R01968, EC 3.1.3.5). Catalysed by 5'-nucleotidase: MNQ95_14830; 5'/3'-nucleotidase: surE.
  Guanine => GMP. GMP + Diphosphate <=> Guanine + 5-Phospho-alpha-D-ribose 1-diphosphate (R01229, EC 2.4.2.8). Catalysed by hypoxanthine phosphoribosyltransferase: MNQ95_15400.
  dGMP <=> dGDP. ATP + dGMP <=> ADP + dGDP (R02090, EC 2.7.4.8). Catalysed by guanylate kinase: gmk.
  CMP => Cytosine. CMP + H2O <=> Cytosine + D-Ribose 5-phosphate (R00510, EC 3.2.2.10). Catalysed by pyrimidine/purine-5'-nucleotide nucleosidase: ppnN.
  Cytosine => Uracil. Cytosine + H2O <=> Uracil + Ammonia (R00974, EC 3.5.4.1). Catalysed by cytosine/creatinine deaminase: MNQ95_05060.
  Uracil => UMP. UMP + Diphosphate <=> Uracil + 5-Phospho-alpha-D-ribose 1-diphosphate (R00966, EC 2.4.2.9). Catalysed by uracil phosphoribosyltransferase: upp (MNQ95_12520).
  UMP => Uridine. UMP + H2O <=> Uridine + Orthophosphate (R00963, EC 3.1.3.5). Catalysed by 5'-nucleotidase: MNQ95_14830; 5'/3'-nucleotidase: surE.
  UMP => Uracil. UMP + H2O <=> Uracil + D-Ribose 5-phosphate (R12955, EC 3.2.2.10). Catalysed by pyrimidine/purine-5'-nucleotide nucleosidase: ppnN.
  CMP => Cytidine. CMP + H2O <=> Cytidine + Orthophosphate (R00511, EC 3.1.3.5). Catalysed by 5'-nucleotidase: MNQ95_14830; 5'/3'-nucleotidase: surE.
  CMP <=> CDP. ATP + CMP <=> ADP + CDP (R00512, EC 2.7.4.25). Catalysed by CMP/dCMP kinase: cmk (MNQ95_15105).
  dUMP => dUDP. ATP + dUMP <=> ADP + dUDP (R02098, EC 2.7.4.9). Catalysed by dTMP kinase: tmk.
  dUMP => Deoxyuridine. dUMP + H2O <=> Deoxyuridine + Orthophosphate (R02102, EC 3.1.3.5). Catalysed by 5'-nucleotidase: MNQ95_14830; 5'/3'-nucleotidase: surE.
  Deoxyuridine => dUMP. ATP + Deoxyuridine <=> ADP + dUMP (R02099, EC 2.7.1.21). Catalysed by thymidine kinase: MNQ95_07345.
  dCMP => Deoxycytidine. dCMP + H2O <=> Deoxycytidine + Orthophosphate (R01664, EC 3.1.3.5). Catalysed by 5'-nucleotidase: MNQ95_14830; 5'/3'-nucleotidase: surE.
  dCMP <=> dCDP. ATP + dCMP <=> ADP + dCDP (R01665, EC 2.7.4.25). Catalysed by CMP/dCMP kinase: cmk.
  dCTP => dUTP. dCTP + H2O <=> dUTP + Ammonia (R02325, EC 3.5.4.13). Catalysed by dCTP deaminase: dcd (MNQ95_00755).
  dTMP => Thymidine. dTMP + H2O <=> Thymidine + Orthophosphate (R01569, EC 3.1.3.5). Catalysed by 5'-nucleotidase: MNQ95_14830; 5'/3'-nucleotidase: surE.
  Thymidine => dTMP. ATP + Thymidine <=> ADP + dTMP (R01567, EC 2.7.1.21). Catalysed by thymidine kinase: MNQ95_07345.
  dTMP => Thymine. dTMP + H2O <=> Thymine + 2-Deoxy-D-ribose 1-phosphate (R12956, EC 3.2.2.10). Catalysed by pyrimidine/purine-5'-nucleotide nucleosidase: ppnN.
  dTTP => dTMP. dTTP + H2O <=> dTMP + Diphosphate (R11323, EC 3.6.1.9). Catalysed by nucleoside triphosphate diphosphatase: mazG (MNQ95_10525).
  Adenosine <=> AMP. ATP + Adenosine <=> ADP + AMP (R00185, EC 2.7.1.20). Catalysed by adenosine kinase: MNQ95_05035.
  Adenosine <=> Adenine. Adenosine + Orthophosphate <=> Adenine + alpha-D-Ribose 1-phosphate (R01561, EC 2.4.2.1). Catalysed by purine-nucleoside/S-methyl-5'-thioadenosine phosphorylase / adenosine deaminase: pgeF.
  Xanthine => Xanthosine 5'-phosphate. Xanthosine 5'-phosphate + Diphosphate <=> Xanthine + 5-Phospho-alpha-D-ribose 1-diphosphate (R02142, EC 2.4.2.8). Catalysed by hypoxanthine phosphoribosyltransferase: MNQ95_15400.
  Xanthosine 5'-phosphate => Xanthosine. Xanthosine 5'-phosphate + H2O <=> Xanthosine + Orthophosphate (R02719, EC 3.1.3.5). Catalysed by 5'-nucleotidase: MNQ95_14830; 5'/3'-nucleotidase: surE.
  ATP => AMP. ATP + H2O <=> AMP + Diphosphate (R00087, EC 3.6.1.9). Catalysed by nucleoside triphosphate diphosphatase: mazG.
  GTP => GMP. GTP + H2O <=> GMP + Diphosphate (R00426, EC 3.6.1.9). Catalysed by nucleoside triphosphate diphosphatase: mazG.
  UTP => UMP. UTP + H2O <=> UMP + Diphosphate (R00662, EC 3.6.1.9). Catalysed by nucleoside triphosphate diphosphatase: mazG.
  CTP => CMP. CTP + H2O <=> CMP + Diphosphate (R00515, EC 3.6.1.9). Catalysed by nucleoside triphosphate diphosphatase: mazG.
  XTP => Xanthosine 5'-phosphate. XTP + H2O <=> Xanthosine 5'-phosphate + Diphosphate (R02720, EC 3.6.1.66). Catalysed by XTP/dITP diphosphohydrolase: rdgB (MNQ95_03300).
  dIDP <=> dITP. ATP + dIDP <=> ADP + dITP (R03530, EC 2.7.4.6). Catalysed by nucleoside-diphosphate kinase: ndk.
  dITP => 2'-Deoxyinosine 5'-phosphate. dITP + H2O <=> 2'-Deoxyinosine 5'-phosphate + Diphosphate (R03531, EC 3.6.1.66). Catalysed by XTP/dITP diphosphohydrolase: rdgB.
  2'-Deoxyinosine 5'-phosphate => Deoxyinosine. 2'-Deoxyinosine 5'-phosphate + H2O <=> Deoxyinosine + Orthophosphate (R12958, EC 3.1.3.5). Catalysed by 5'-nucleotidase: MNQ95_14830; 5'/3'-nucleotidase: surE.
  IDP <=> ITP. ATP + IDP <=> ADP + ITP (R00722, EC 2.7.4.6). Catalysed by nucleoside-diphosphate kinase: ndk.
  dAMP <=> dADP. ATP + dAMP <=> ADP + dADP (R01547, EC 2.7.4.3). Catalysed by adenylate kinase: MNQ95_03790.
  dAMP => Deoxyadenosine. dAMP + H2O <=> Deoxyadenosine + Orthophosphate (R02088, EC 3.1.3.5). Catalysed by 5'-nucleotidase: MNQ95_14830; 5'/3'-nucleotidase: surE.

Name of this pathway: Nucleotide metabolism - Pseudoxanthomonas daejeonensis
KEGG pathway pdd01232
Class: Pathway map

## Modules complete in this genome
  Adenine ribonucleotide biosynthesis, IMP => ADP,ATP (M00049)
  Guanine ribonucleotide biosynthesis, IMP => GDP,GTP (M00050)
  Pyrimidine ribonucleotide biosynthesis, UMP => UDP/UTP,CDP/CTP (M00052)
  Deoxyribonucleotide biosynthesis, ADP/GDP/CDP/UDP => dATP/dGTP/dCTP/dUTP (M00053)
  Pyrimidine deoxyribonucleotide biosynthesis, UDP => dTTP (M00938)
